One subsystem of AGORA2 Selenomonas ruminantium L14, a genome-scale metabolic model of Selenomonas ruminantium L14, version 2.01: 44 reactions and 23 genes.

reaction | equation | compartment | EC | gene rule | PMID
Adenylate Kinase | AMP + ATP <=> 2 ADP | cytosol | 2.7.4.3 | Selenomonas_ruminantium_L14__.RAST.CDS.1335 | -
ADPribose Diphosphatase | ADPribose + H2O => AMP + 2 H+ + alpha-D-Ribose 5-phosphate | cytosol | 3.6.1.13 | Selenomonas_ruminantium_L14__.RAST.CDS.2839 | -
Adenylosuccinate Synthase | L-aspartate + GTP + IMP => N6-(1,2-Dicarboxyethyl)-AMP + GDP + 2 H+ + phosphate | cytosol | 6.3.4.4 | Selenomonas_ruminantium_L14__.RAST.CDS.81 | -
3, 5-Bisphosphate Nucleotidase | H2O + adenosine 3,5-bismonophosphate(4-) => AMP + phosphate | cytosol | 3.1.3.7, 3.1.3.97 | - | -
ATPcytidine 5-Phosphotransferase | ATP + Cytidine => ADP + CMP + H+ | cytosol | 2.7.1.213, 2.7.1.48 | Selenomonas_ruminantium_L14__.RAST.CDS.2824 or Selenomonas_ruminantium_L14__.RAST.CDS.2091 | -
cytidine kinase (GTP) | Cytidine + GTP => CMP + GDP + H+ | cytosol | 2.7.1.213, 2.7.1.48 | Selenomonas_ruminantium_L14__.RAST.CDS.2824 or Selenomonas_ruminantium_L14__.RAST.CDS.2091 | -
Cytidylate Kinase (CMP) | ATP + CMP <=> ADP + CDP | cytosol | 2.7.4.14, 2.7.4.25 | Selenomonas_ruminantium_L14__.RAST.CDS.778 or Selenomonas_ruminantium_L14__.RAST.CDS.2597 or Selenomonas_ruminantium_L14__.RAST.CDS.155 | -
Nucleoside-Diphosphate Kinase (ATP:CDP) | ATP + CDP <=> ADP + CTP | cytosol | 2.7.4.6 | Selenomonas_ruminantium_L14__.RAST.CDS.2172 | -
ribonucleoside-triphosphate reductase (CTP) | CTP + Reduced thioredoxin => dCTP + H2O + Oxidized thioredoxin | cytosol | 1.17.4.2 | Selenomonas_ruminantium_L14__.RAST.CDS.1651 or Selenomonas_ruminantium_L14__.RAST.CDS.1078 | -
Nucleoside-Diphosphate Kinase (ATP:dCDP) | ATP + dCDP <=> ADP + dCTP | cytosol | 2.7.4.6 | Selenomonas_ruminantium_L14__.RAST.CDS.2172 | -
Cytidylate Kinase (dCMP) | ATP + dCMP <=> ADP + dCDP | cytosol | 2.7.4.13, 2.7.4.14, 2.7.4.25 | Selenomonas_ruminantium_L14__.RAST.CDS.778 or Selenomonas_ruminantium_L14__.RAST.CDS.155 or Selenomonas_ruminantium_L14__.RAST.CDS.2597 | -
Deoxyguanylate Kinase (dGMP:ATP) | ATP + dGMP <=> ADP + dGDP | cytosol | 2.7.4.12, 2.7.4.13, 2.7.4.8 | Selenomonas_ruminantium_L14__.RAST.CDS.934 | -
Nucleoside-Diphosphate Kinase (ATP:dGDP) | ATP + dGDP <=> ADP + dGTP | cytosol | 2.7.4.6 | Selenomonas_ruminantium_L14__.RAST.CDS.2172 | -
Nucleoside triphosphate tripolyhydrolase | dGTP + H2O => Deoxyguanosine + triphosphate(5-) | cytosol | 3.1.5.1 | Selenomonas_ruminantium_L14__.RAST.CDS.675 | -
adenylate kinase (Inorganic triphosphate) | AMP + triphosphate(5-) <=> ADP + Diphosphate | cytosol | 2.7.4.3 | Selenomonas_ruminantium_L14__.RAST.CDS.1335 | -
DTMP Kinase | ATP + dTMP => ADP + dTDP | cytosol | 2.7.4.12, 2.7.4.13, 2.7.4.9 | Selenomonas_ruminantium_L14__.RAST.CDS.1786 | -
Nucleoside-Diphosphate Kinase (ATP:dTDP) | ATP + dTDP <=> ADP + dTTP | cytosol | 2.7.4.6 | Selenomonas_ruminantium_L14__.RAST.CDS.2172 | -
Deoxyuridine Phosphorylase | Deoxyuridine + phosphate <=> 2-Deoxy-D-ribose 1-phosphate + uracil | cytosol | 2.4.2.1, 2.4.2.2, 2.4.2.3, 2.4.2.4 | (Selenomonas_ruminantium_L14__.RAST.CDS.1836 or Selenomonas_ruminantium_L14__.RAST.CDS.1182) or Selenomonas_ruminantium_L14__.RAST.CDS.1656 | -
IMP Dehydrogenase | H2O + IMP + NAD+ => H+ + NADH + Xanthosine 5-phosphate | cytosol | 1.1.1.205 | Selenomonas_ruminantium_L14__.RAST.CDS.726 | -
GMP Synthase | ATP + L-glutamine + H2O + Xanthosine 5-phosphate => AMP + L-glutamate + GMP + 2 H+ + Diphosphate | cytosol | 6.3.5.2 | Selenomonas_ruminantium_L14__.RAST.CDS.1722 | -
Guanylate Kinase (GMP:ATP) | ATP + GMP <=> ADP + GDP | cytosol | 2.7.4.8 | Selenomonas_ruminantium_L14__.RAST.CDS.934 | -
guanylate kinase (GMPdATP) | dATP + GMP <=> dADP + GDP | cytosol | 2.7.4.8 | Selenomonas_ruminantium_L14__.RAST.CDS.934 | -
Nucleoside-Diphosphate Kinase (ATP:dADP) | ATP + dADP <=> ADP + dATP | cytosol | 2.7.4.6 | Selenomonas_ruminantium_L14__.RAST.CDS.2172 | -
ATP:AMP Phosphotransferase Ec:2.7.4.11 | ATP + dAMP(2-) <=> ADP + dADP | cytosol | 2.7.4.11 | Selenomonas_ruminantium_L14__.RAST.CDS.1335 | -
5-Nucleotidase (GMP) | GMP + H2O => Guanosine + phosphate | cytosol | 3.1.3.5 | Selenomonas_ruminantium_L14__.RAST.CDS.3280 | -
5-Nucleotidase (XMP) | H2O + Xanthosine 5-phosphate => phosphate + xanthosine | cytosol | 3.1.3.5 | Selenomonas_ruminantium_L14__.RAST.CDS.3280 | -
Purine-Nucleoside Phosphorylase (Xanthosine) | phosphate + xanthosine <=> alpha-D-Ribose 1-phosphate + Xanthine | cytosol | 2.4.2.-, 2.4.2.1 | Selenomonas_ruminantium_L14__.RAST.CDS.1182 or Selenomonas_ruminantium_L14__.RAST.CDS.1836 | -
Purine-Nucleoside Phosphorylase (Adenosine) | Adenosine + phosphate <=> Adenine + alpha-D-Ribose 1-phosphate | cytosol | 2.4.2.1 | Selenomonas_ruminantium_L14__.RAST.CDS.1182 or Selenomonas_ruminantium_L14__.RAST.CDS.1836 | -
Nucleoside-Diphosphate Kinase (ATP:GDP) | ATP + GDP <=> ADP + GTP | cytosol | 2.7.4.6 | Selenomonas_ruminantium_L14__.RAST.CDS.2172 | -
Nucleoside-Diphosphate Kinase (ATP:UDP) | ATP + UDP <=> ADP + UTP | cytosol | 2.7.4.6 | Selenomonas_ruminantium_L14__.RAST.CDS.2172 | -
CTP Synthase (NH3) | ATP + Ammonium + UTP => ADP + CTP + 2 H+ + phosphate | cytosol | 6.3.4.2 | Selenomonas_ruminantium_L14__.RAST.CDS.1200 | -
UTPcytidine 5-phosphotransferase | Cytidine + UTP => CMP + H+ + UDP | cytosol | 2.7.1.48 | Selenomonas_ruminantium_L14__.RAST.CDS.2824 or Selenomonas_ruminantium_L14__.RAST.CDS.2091 | -
ribonucleoside-triphosphate reductase (UTP) | Reduced thioredoxin + UTP => dUTP + H2O + Oxidized thioredoxin | cytosol | 1.17.4.2 | Selenomonas_ruminantium_L14__.RAST.CDS.1078 or Selenomonas_ruminantium_L14__.RAST.CDS.1651 | -
Nucleoside-Diphosphate Kinase (ATP:dUDP) | ATP + dUDP <=> ADP + dUTP | cytosol | 2.7.4.6 | Selenomonas_ruminantium_L14__.RAST.CDS.2172 | -
5-Nucleotidase (dAMP) | dAMP(2-) + H2O => 2-deoxyadenosine + phosphate | cytosol | 3.1.3.5, 3.1.3.89 | Selenomonas_ruminantium_L14__.RAST.CDS.3280 | -
5-Nucleotidase (AMP) | AMP + H2O => Adenosine + phosphate | cytosol | 3.1.3.5 | Selenomonas_ruminantium_L14__.RAST.CDS.3280 | -
5-Nucleotidase (dGMP) | dGMP + H2O => Deoxyguanosine + phosphate | cytosol | 3.1.3.5, 3.1.3.89 | Selenomonas_ruminantium_L14__.RAST.CDS.3280 | -
ribonucleoside-triphosphate reductase (ATP) | ATP + Reduced thioredoxin => dATP + H2O + Oxidized thioredoxin | cytosol | 1.17.4.2 | Selenomonas_ruminantium_L14__.RAST.CDS.1078 or Selenomonas_ruminantium_L14__.RAST.CDS.1651 | -
ribonucleoside-triphosphate reductase (GTP) | GTP + Reduced thioredoxin => dGTP + H2O + Oxidized thioredoxin | cytosol | 1.17.4.2 | Selenomonas_ruminantium_L14__.RAST.CDS.1078 or Selenomonas_ruminantium_L14__.RAST.CDS.1651 | -
Sulfate Adenylyltransferase | ATP + H+ + sulfate => 5-adenylyl sulfate(2-) + Diphosphate | cytosol | 2.7.7.4 | Selenomonas_ruminantium_L14__.RAST.CDS.2078 or Selenomonas_ruminantium_L14__.RAST.CDS.2079 | -
Adenylyl-Sulfate Kinase | 5-adenylyl sulfate(2-) + ATP => ADP + H+ + Phosphoadenosine phosphosulfate | cytosol | 2.7.1.25 | Selenomonas_ruminantium_L14__.RAST.CDS.2079 | -
uridylate kinase (UMP) | ATP + UMP => ADP + UDP | cytosol | 2.7.4.22 | - | -
ITPcytidine 5-phosphotransferase | Cytidine + ITP(3-) => CMP + H+ + IDP(3-) | cytosol | 2.7.4.14 | Selenomonas_ruminantium_L14__.RAST.CDS.2597 or Selenomonas_ruminantium_L14__.RAST.CDS.155 or Selenomonas_ruminantium_L14__.RAST.CDS.778 | -
Nucleoside-Diphosphate Kinase (ATP:IDP) | ATP + IDP(3-) <=> ADP + ITP(3-) | cytosol | 2.7.4.6 | Selenomonas_ruminantium_L14__.RAST.CDS.2172 | -

Subsystem: Nucleotide interconversion